One subsystem of Model Exported from COBRA Toolbox (emilpaulitz/PCM), a genome-scale metabolic model of an organism or community that the file does not name: 8 reactions and 70 genes (part 2 of 68).

(continued) ATTanz_1_3G30260 and ATTanz_1_4G28350 and ATTanz_1_5G66040 and AtCg00070 and AtCg00080 and AtCg00220 and AtCg00270 and AtCg00300 and AtCg00550 and AtCg00560 and AtCg00570 and AtCg00580 and AtCg00690 and AtCg00700) or (ATTanz_1_CG10430 and ATTanz_1_CG11030 and ATTanz_1_CG11570 and ATTanz_1_CG12230 and ATTanz_1_1G15490 and ATTanz_1_1G42390 and ATTanz_1_1G59910 and ATTanz_1_1G70640 and ATTanz_1_2G14190 and ATTanz_1_2G29960 and ATTanz_1_3G30260 and ATTanz_1_4G28350 and ATTanz_1_5G66040 and AtCg00070 and AtCg00080 and AtCg00220 and AtCg00270 and AtCg00300 and AtCg00550 and AtCg00560 and AtCg00570 and AtCg00580 and AtCg00690 and AtCg00700) or (ATTanz_1_CG10500 and ATTanz_1_CG11250 and ATTanz_1_CG11260 and ATTanz_1_CG12230 and ATTanz_1_1G15490 and ATTanz_1_1G42390 and ATTanz_1_1G59910 and ATTanz_1_1G70640 and ATTanz_1_2G14190 and ATTanz_1_2G29960 and ATTanz_1_3G30260 and ATTanz_1_4G28350 and ATTanz_1_5G66040 and AtCg00070 and AtCg00080 and AtCg00220 and AtCg00270 and AtCg00300 and AtCg00550 and AtCg00560 and AtCg00570 and AtCg00580 and AtCg00690 and AtCg00700) or (ATTanz_1_CG10500 and ATTanz_1_CG11160 and ATTanz_1_CG11350 and ATTanz_1_CG12230 and ATTanz_1_1G15490 and ATTanz_1_1G42390 and ATTanz_1_1G59910 and ATTanz_1_1G70640 and ATTanz_1_2G14190 and ATTanz_1_2G29960 and ATTanz_1_3G30260 and ATTanz_1_4G28350 and ATTanz_1_5G66040 and AtCg00070 and AtCg00080 and AtCg00220 and AtCg00270 and AtCg00300 and AtCg00550 and AtCg00560 and AtCg00570 and AtCg00580 and AtCg00690 and AtCg00700) or (ATTanz_1_CG10500 and ATTanz_1_CG11150 and ATTanz_1_CG11360 and ATTanz_1_CG12230 and ATTanz_1_1G15490 and ATTanz_1_1G42390 and ATTanz_1_1G59910 and ATTanz_1_1G70640 and ATTanz_1_2G14190 and ATTanz_1_2G29960 and ATTanz_1_3G30260 and ATTanz_1_4G28350 and ATTanz_1_5G66040 and AtCg00070 and AtCg00080 and AtCg00220 and AtCg00270 and AtCg00300 and AtCg00550 and AtCg00560 and AtCg00570 and AtCg00580 and AtCg00690 and AtCg00700) or (ATTanz_1_CG10590 and ATTanz_1_CG11160 and ATTanz_1_CG11250 and ATTanz_1_CG12230 and ATTanz_1_1G15490 and ATTanz_1_1G42390 and ATTanz_1_1G59910 and ATTanz_1_1G70640 and ATTanz_1_2G14190 and ATTanz_1_2G29960 and ATTanz_1_3G30260 and ATTanz_1_4G28350 and ATTanz_1_5G66040 and AtCg00070 and AtCg00080 and AtCg00220 and AtCg00270 and AtCg00300 and AtCg00550 and AtCg00560 and AtCg00570 and AtCg00580 and AtCg00690 and AtCg00700) or (ATTanz_1_CG10590 and ATTanz_1_CG11150 and ATTanz_1_CG11260 and ATTanz_1_CG12230 and ATTanz_1_1G15490 and ATTanz_1_1G42390 and ATTanz_1_1G59910 and ATTanz_1_1G70640 and ATTanz_1_2G14190 and ATTanz_1_2G29960 and ATTanz_1_3G30260 and ATTanz_1_4G28350 and ATTanz_1_5G66040 and AtCg00070 and AtCg00080 and AtCg00220 and AtCg00270 and AtCg00300 and AtCg00550 and AtCg00560 and AtCg00570 and AtCg00580 and AtCg00690 and AtCg00700) or (ATTanz_1_CG10500 and ATTanz_1_CG10930 and ATTanz_1_CG11570 and ATTanz_1_CG12230 and ATTanz_1_1G15490 and ATTanz_1_1G42390 and ATTanz_1_1G59910 and ATTanz_1_1G70640 and ATTanz_1_2G14190 and ATTanz_1_2G29960 and ATTanz_1_3G30260 and ATTanz_1_4G28350 and ATTanz_1_5G66040 and AtCg00070 and AtCg00080 and AtCg00220 and AtCg00270 and AtCg00300 and AtCg00550 and AtCg00560 and AtCg00570 and AtCg00580 and AtCg00690 and AtCg00700) or (ATTanz_1_CG10500 and ATTanz_1_CG11040 and ATTanz_1_CG11450 and ATTanz_1_CG12230 and ATTanz_1_1G15490 and ATTanz_1_1G42390 and ATTanz_1_1G59910 and ATTanz_1_1G70640 and ATTanz_1_2G14190 and ATTanz_1_2G29960 and ATTanz_1_3G30260 and ATTanz_1_4G28350 and ATTanz_1_5G66040 and AtCg00070 and AtCg00080 and AtCg00220 and AtCg00270 and AtCg00300 and AtCg00550 and AtCg00560 and AtCg00570 and AtCg00580 and AtCg00690 and AtCg00700) or (ATTanz_1_CG10500 and ATTanz_1_CG11030 and ATTanz_1_CG11460 and ATTanz_1_CG12230 and ATTanz_1_1G15490 and ATTanz_1_1G42390 and ATTanz_1_1G59910 and ATTanz_1_1G70640 and ATTanz_1_2G14190 and ATTanz_1_2G29960 and ATTanz_1_3G30260 and ATTanz_1_4G28350 and ATTanz_1_5G66040 and AtCg00070 and AtCg00080 and AtCg00220 and AtCg00270 and AtCg00300 and AtCg00550 and AtCg00560 and AtCg00570 and AtCg00580 and AtCg00690 and AtCg00700) or (ATTanz_1_CG10590 and ATTanz_1_CG11040 and ATTanz_1_CG11350 and ATTanz_1_CG12230 and ATTanz_1_1G15490 and ATTanz_1_1G42390 and ATTanz_1_1G59910 and ATTanz_1_1G70640 and ATTanz_1_2G14190 and ATTanz_1_2G29960 and ATTanz_1_3G30260 and ATTanz_1_4G28350 and ATTanz_1_5G66040 and AtCg00070 and AtCg00080 and AtCg00220 and AtCg00270 and AtCg00300 and AtCg00550 and AtCg00560 and AtCg00570 and AtCg00580 and AtCg00690 and AtCg00700) or (ATTanz_1_CG10590 and ATTanz_1_CG11030 and ATTanz_1_CG11360 and ATTanz_1_CG12230 and ATTanz_1_1G15490 and ATTanz_1_1G42390 and ATTanz_1_1G59910 and ATTanz_1_1G70640 and ATTanz_1_2G14190 and ATTanz_1_2G29960 and ATTanz_1_3G30260 and ATTanz_1_4G28350 and ATTanz_1_5G66040 and AtCg00070 and AtCg00080 and AtCg00220 and AtCg00270 and AtCg00300 and AtCg00550 and AtCg00560 and AtCg00570 and AtCg00580 and AtCg00690 and AtCg00700) or (ATTanz_1_CG10590 and ATTanz_1_CG10940 and ATTanz_1_CG11450 and ATTanz_1_CG12230 and ATTanz_1_1G15490 and ATTanz_1_1G42390 and ATTanz_1_1G59910 and ATTanz_1_1G70640 and ATTanz_1_2G14190 and ATTanz_1_2G29960 and ATTanz_1_3G30260 and ATTanz_1_4G28350 and ATTanz_1_5G66040 and AtCg00070 and AtCg00080 and AtCg00220 and AtCg00270 and AtCg00300 and AtCg00550 and AtCg00560 and AtCg00570 and AtCg00580 and AtCg00690 and AtCg00700) or (ATTanz_1_CG10590 and ATTanz_1_CG10930 and ATTanz_1_CG11460 and ATTanz_1_CG12230 and ATTanz_1_1G15490 and ATTanz_1_1G42390 and ATTanz_1_1G59910 and ATTanz_1_1G70640 and ATTanz_1_2G14190 and ATTanz_1_2G29960 and ATTanz_1_3G30260 and ATTanz_1_4G28350 and ATTanz_1_5G66040 and AtCg00070 and AtCg00080 and AtCg00220 and AtCg00270 and AtCg00300 and AtCg00550 and AtCg00560 and AtCg00570 and AtCg00580 and AtCg00690 and AtCg00700) or (ATTanz_1_CG10540 and ATTanz_1_CG11160 and ATTanz_1_CG11250 and ATTanz_1_CG12230 and ATTanz_1_1G15490 and ATTanz_1_1G42390 and ATTanz_1_1G59910 and ATTanz_1_1G70640 and ATTanz_1_2G14190 and ATTanz_1_2G29960 and ATTanz_1_3G30260 and ATTanz_1_4G28350 and ATTanz_1_5G66040 and AtCg00070 and AtCg00080 and AtCg00220 and AtCg00270 and AtCg00300 and AtCg00550 and AtCg00560 and AtCg00570 and AtCg00580 and AtCg00690 and AtCg00700) or (ATTanz_1_CG10540 and ATTanz_1_CG11150 and ATTanz_1_CG11260 and ATTanz_1_CG12230 and ATTanz_1_1G15490 and ATTanz_1_1G42390 and ATTanz_1_1G59910 and ATTanz_1_1G70640 and ATTanz_1_2G14190 and ATTanz_1_2G29960 and ATTanz_1_3G30260 and ATTanz_1_4G28350 and ATTanz_1_5G66040 and AtCg00070 and AtCg00080 and AtCg00220 and AtCg00270 and AtCg00300 and AtCg00550 and AtCg00560 and AtCg00570 and AtCg00580 and AtCg00690 and AtCg00700) or (ATTanz_1_CG10430 and ATTanz_1_CG11250 and ATTanz_1_CG11260 and ATTanz_1_CG12230 and ATTanz_1_1G15490 and ATTanz_1_1G42390 and ATTanz_1_1G59910 and ATTanz_1_1G70640 and ATTanz_1_2G14190 and ATTanz_1_2G29960 and ATTanz_1_3G30260 and ATTanz_1_4G28350 and ATTanz_1_5G66040 and AtCg00070 and AtCg00080 and AtCg00220 and AtCg00270 and AtCg00300 and AtCg00550 and AtCg00560 and AtCg00570 and AtCg00580 and AtCg00690 and AtCg00700) or (ATTanz_1_CG10430 and ATTanz_1_CG11160 and ATTanz_1_CG11350 and ATTanz_1_CG12230 and ATTanz_1_1G15490 and ATTanz_1_1G42390 and ATTanz_1_1G59910 and ATTanz_1_1G70640 and ATTanz_1_2G14190 and ATTanz_1_2G29960 and ATTanz_1_3G30260 and ATTanz_1_4G28350 and ATTanz_1_5G66040 and AtCg00070 and AtCg00080 and AtCg00220 and AtCg00270 and AtCg00300 and AtCg00550 and AtCg00560 and AtCg00570 and AtCg00580 and AtCg00690 and AtCg00700) or (ATTanz_1_CG10430 and ATTanz_1_CG11150 and ATTanz_1_CG11360 and ATTanz_1_CG12230 and ATTanz_1_1G15490 and ATTanz_1_1G42390 and ATTanz_1_1G59910 and ATTanz_1_1G70640 and ATTanz_1_2G14190 and ATTanz_1_2G29960 and ATTanz_1_3G30260 and ATTanz_1_4G28350 and ATTanz_1_5G66040 and AtCg00070 and AtCg00080 and AtCg00220 and AtCg00270 and AtCg00300 and AtCg00550 and AtCg00560 and AtCg00570 and AtCg00580 and AtCg00690 and AtCg00700) or (ATTanz_1_CG10540 and ATTanz_1_CG11040 and ATTanz_1_CG11350 and ATTanz_1_CG12230 and ATTanz_1_1G15490 and ATTanz_1_1G42390 and ATTanz_1_1G59910 and ATTanz_1_1G70640 and ATTanz_1_2G14190 and ATTanz_1_2G29960 and ATTanz_1_3G30260 and ATTanz_1_4G28350 and ATTanz_1_5G66040 and AtCg00070 and AtCg00080 and AtCg00220 and AtCg00270 and AtCg00300 and AtCg00550 and AtCg00560 and AtCg00570 and AtCg00580 and AtCg00690 and AtCg00700) or (ATTanz_1_CG10540 and ATTanz_1_CG11030 and ATTanz_1_CG11360 and ATTanz_1_CG12230 and ATTanz_1_1G15490 and ATTanz_1_1G42390 and ATTanz_1_1G59910 and ATTanz_1_1G70640 and ATTanz_1_2G14190 and ATTanz_1_2G29960 and ATTanz_1_3G30260 and ATTanz_1_4G28350 and ATTanz_1_5G66040 and AtCg00070 and AtCg00080 and AtCg00220 and AtCg00270 and AtCg00300 and AtCg00550 and AtCg00560 and AtCg00570 and AtCg00580 and AtCg00690 and AtCg00700) or (ATTanz_1_CG10540 and ATTanz_1_CG10940 and ATTanz_1_CG11450 and ATTanz_1_CG12230 and ATTanz_1_1G15490 and ATTanz_1_1G42390 and ATTanz_1_1G59910 and ATTanz_1_1G70640 and ATTanz_1_2G14190 and ATTanz_1_2G29960 and ATTanz_1_3G30260 and ATTanz_1_4G28350 and ATTanz_1_5G66040 and AtCg00070 and AtCg00080 and AtCg00220 and AtCg00270 and AtCg00300 and AtCg00550 and AtCg00560 and AtCg00570 and AtCg00580 and AtCg00690 and AtCg00700) or (ATTanz_1_CG10540 and ATTanz_1_CG10930 and ATTanz_1_CG11460 and ATTanz_1_CG12230 and ATTanz_1_1G15490 and ATTanz_1_1G42390 and ATTanz_1_1G59910 and ATTanz_1_1G70640 and ATTanz_1_2G14190 and ATTanz_1_2G29960 and ATTanz_1_3G30260 and ATTanz_1_4G28350 and ATTanz_1_5G66040 and AtCg00070 and AtCg00080 and AtCg00220 and AtCg00270 and AtCg00300 and AtCg00550 and AtCg00560 and AtCg00570 and AtCg00580 and AtCg00690 and AtCg00700) or (ATTanz_1_CG10430 and ATTanz_1_CG10930 and ATTanz_1_CG11570 and ATTanz_1_CG12230 and ATTanz_1_1G15490 and ATTanz_1_1G42390 and ATTanz_1_1G59910 and ATTanz_1_1G70640 and ATTanz_1_2G14190 and ATTanz_1_2G29960 and ATTanz_1_3G30260 and ATTanz_1_4G28350 and ATTanz_1_5G66040 and AtCg00070 and AtCg00080 and AtCg00220 and AtCg00270 and AtCg00300 and AtCg00550 and AtCg00560 and AtCg00570 and AtCg00580 and AtCg00690 and AtCg00700) or (ATTanz_1_CG10430 and ATTanz_1_CG11040 and ATTanz_1_CG11450 and ATTanz_1_CG12230 and ATTanz_1_1G15490 and ATTanz_1_1G42390 and ATTanz_1_1G59910 and ATTanz_1_1G70640 and ATTanz_1_2G14190 and ATTanz_1_2G29960 and ATTanz_1_3G30260 and ATTanz_1_4G28350 and ATTanz_1_5G66040 and AtCg00070 and AtCg00080 and AtCg00220 and AtCg00270 and AtCg00300 and AtCg00550 and AtCg00560 and AtCg00570 and AtCg00580 and AtCg00690 and AtCg00700) or (ATTanz_1_CG10430 and ATTanz_1_CG11030 and ATTanz_1_CG11460 and ATTanz_1_CG12230 and ATTanz_1_1G15490 and ATTanz_1_1G42390 and ATTanz_1_1G59910 and ATTanz_1_1G70640 and ATTanz_1_2G14190 and ATTanz_1_2G29960 and ATTanz_1_3G30260 and ATTanz_1_4G28350 and ATTanz_1_5G66040 and AtCg00070 and AtCg00080 and AtCg00220 and AtCg00270 and AtCg00300 and AtCg00550 and AtCg00560 and AtCg00570 and AtCg00580 and AtCg00690 and AtCg00700) or (ATTanz_1_CG10500 and ATTanz_1_CG11160 and ATTanz_1_CG11250 and ATTanz_1_CG12230 and ATTanz_1_1G15490 and ATTanz_1_1G42390 and ATTanz_1_1G59910 and ATTanz_1_1G70640 and ATTanz_1_2G14190 and ATTanz_1_2G29960 and ATTanz_1_3G30260 and ATTanz_1_4G28350 and ATTanz_1_5G66040 and AtCg00070 and AtCg00080 and AtCg00220 and AtCg00270 and AtCg00300 and AtCg00550 and AtCg00560 and AtCg00570 and AtCg00580 and AtCg00690 and AtCg00700) or (ATTanz_1_CG10500 and ATTanz_1_CG11150 and ATTanz_1_CG11260 and ATTanz_1_CG12230 and ATTanz_1_1G15490 and ATTanz_1_1G42390 and ATTanz_1_1G59910 and ATTanz_1_1G70640 and ATTanz_1_2G14190 and ATTanz_1_2G29960 and ATTanz_1_3G30260 and ATTanz_1_4G28350 and ATTanz_1_5G66040 and AtCg00070 and AtCg00080 and AtCg00220 and AtCg00270 and AtCg00300 and AtCg00550 and AtCg00560 and AtCg00570 and AtCg00580 and AtCg00690 and AtCg00700) or (ATTanz_1_CG10590 and ATTanz_1_CG11150 and ATTanz_1_CG11160 and ATTanz_1_CG12230 and ATTanz_1_1G15490 and ATTanz_1_1G42390 and ATTanz_1_1G59910 and ATTanz_1_1G70640 and ATTanz_1_2G14190 and ATTanz_1_2G29960 and ATTanz_1_3G30260 and ATTanz_1_4G28350 and ATTanz_1_5G66040 and AtCg00070 and AtCg00080 and AtCg00220 and AtCg00270 and AtCg00300 and AtCg00550 and AtCg00560 and AtCg00570 and AtCg00580 and AtCg00690 and AtCg00700) or (ATTanz_1_CG10590 and ATTanz_1_CG10730 and ATTanz_1_CG11570 and ATTanz_1_CG12230 and ATTanz_1_1G15490 and ATTanz_1_1G42390 and ATTanz_1_1G59910 and ATTanz_1_1G70640 and ATTanz_1_2G14190 and ATTanz_1_2G29960 and ATTanz_1_3G30260 and ATTanz_1_4G28350 and ATTanz_1_5G66040 and AtCg00070 and AtCg00080 and AtCg00220 and AtCg00270 and AtCg00300 and AtCg00550 and AtCg00560 and AtCg00570 and AtCg00580 and AtCg00690 and AtCg00700) or (ATTanz_1_CG10500 and ATTanz_1_CG11040 and ATTanz_1_CG11350 and ATTanz_1_CG12230 and ATTanz_1_1G15490 and ATTanz_1_1G42390 and ATTanz_1_1G59910 and ATTanz_1_1G70640 and ATTanz_1_2G14190 and ATTanz_1_2G29960 and ATTanz_1_3G30260 and ATTanz_1_4G28350 and ATTanz_1_5G66040 and AtCg00070 and AtCg00080 and AtCg00220 and AtCg00270 and AtCg00300 and AtCg00550 and AtCg00560 and AtCg00570 and AtCg00580 and AtCg00690 and AtCg00700) or (ATTanz_1_CG10500 and ATTanz_1_CG11030 and ATTanz_1_CG11360 and ATTanz_1_CG12230 and ATTanz_1_1G15490 and ATTanz_1_1G42390 and ATTanz_1_1G59910 and ATTanz_1_1G70640 and ATTanz_1_2G14190 and ATTanz_1_2G29960 and ATTanz_1_3G30260 and ATTanz_1_4G28350 and ATTanz_1_5G66040 and AtCg00070 and AtCg00080 and AtCg00220 and AtCg00270 and AtCg00300 and AtCg00550 and AtCg00560 and AtCg00570 and AtCg00580 and AtCg00690 and AtCg00700) or (ATTanz_1_CG10500 and ATTanz_1_CG10940 and ATTanz_1_CG11450 and ATTanz_1_CG12230 and ATTanz_1_1G15490 and ATTanz_1_1G42390 and ATTanz_1_1G59910 and ATTanz_1_1G70640 and ATTanz_1_2G14190 and ATTanz_1_2G29960 and ATTanz_1_3G30260 and ATTanz_1_4G28350 and ATTanz_1_5G66040 and AtCg00070 and AtCg00080 and AtCg00220 and AtCg00270 and AtCg00300 and AtCg00550 and AtCg00560 and AtCg00570 and AtCg00580 and AtCg00690 and AtCg00700) or (ATTanz_1_CG10500 and ATTanz_1_CG10930 and ATTanz_1_CG11460 and ATTanz_1_CG12230 and ATTanz_1_1G15490 and ATTanz_1_1G42390 and ATTanz_1_1G59910 and ATTanz_1_1G70640 and ATTanz_1_2G14190 and ATTanz_1_2G29960 and ATTanz_1_3G30260 and ATTanz_1_4G28350 and ATTanz_1_5G66040 and AtCg00070 and AtCg00080 and AtCg00220 and AtCg00270 and AtCg00300 and AtCg00550 and AtCg00560 and AtCg00570 and AtCg00580 and AtCg00690 and AtCg00700) or (ATTanz_1_CG10590 and ATTanz_1_CG11040 and ATTanz_1_CG11250 and ATTanz_1_CG12230 and ATTanz_1_1G15490 and ATTanz_1_1G42390 and ATTanz_1_1G59910 and ATTanz_1_1G70640 and ATTanz_1_2G14190 and ATTanz_1_2G29960 and ATTanz_1_3G30260 and ATTanz_1_4G28350 and ATTanz_1_5G66040 and AtCg00070 and AtCg00080 and AtCg00220 and AtCg00270 and AtCg00300 and AtCg00550 and AtCg00560 and AtCg00570 and AtCg00580 and AtCg00690 and AtCg00700) or (ATTanz_1_CG10590 and ATTanz_1_CG11030 and ATTanz_1_CG11260 and ATTanz_1_CG12230 and ATTanz_1_1G15490 and ATTanz_1_1G42390 and ATTanz_1_1G59910 and ATTanz_1_1G70640 and ATTanz_1_2G14190 and ATTanz_1_2G29960 and ATTanz_1_3G30260 and ATTanz_1_4G28350 and ATTanz_1_5G66040 and AtCg00070 and AtCg00080 and AtCg00220 and AtCg00270 and AtCg00300 and AtCg00550 and AtCg00560 and AtCg00570 and AtCg00580 and AtCg00690 and AtCg00700) or (ATTanz_1_CG10590 and ATTanz_1_CG10940 and ATTanz_1_CG11350 and ATTanz_1_CG12230 and ATTanz_1_1G15490 and ATTanz_1_1G42390 and ATTanz_1_1G59910 and ATTanz_1_1G70640 and ATTanz_1_2G14190 and ATTanz_1_2G29960 and ATTanz_1_3G30260 and ATTanz_1_4G28350 and ATTanz_1_5G66040 and AtCg00070 and AtCg00080 and AtCg00220 and AtCg00270 and AtCg00300 and AtCg00550 and AtCg00560 and AtCg00570 and AtCg00580 and AtCg00690 and AtCg00700) or (ATTanz_1_CG10590 and ATTanz_1_CG10930 and ATTanz_1_CG11360 and ATTanz_1_CG12230 and ATTanz_1_1G15490 and ATTanz_1_1G42390 and ATTanz_1_1G59910 and ATTanz_1_1G70640 and ATTanz_1_2G14190 and ATTanz_1_2G29960 and ATTanz_1_3G30260 and ATTanz_1_4G28350 and ATTanz_1_5G66040 and AtCg00070 and AtCg00080 and AtCg00220 and AtCg00270 and AtCg00300 and AtCg00550 and AtCg00560 and AtCg00570 and AtCg00580 and AtCg00690 and AtCg00700) or (ATTanz_1_CG10540 and ATTanz_1_CG11150 and ATTanz_1_CG11160 and ATTanz_1_CG12230 and ATTanz_1_1G15490 and ATTanz_1_1G42390 and ATTanz_1_1G59910 and ATTanz_1_1G70640 and ATTanz_1_2G14190 and ATTanz_1_2G29960 and ATTanz_1_3G30260 and ATTanz_1_4G28350 and ATTanz_1_5G66040 and AtCg00070 and AtCg00080 and AtCg00220 and AtCg00270 and AtCg00300 and AtCg00550 and AtCg00560 and AtCg00570 and AtCg00580 and AtCg00690 and AtCg00700) or (ATTanz_1_CG10540 and ATTanz_1_CG10730 and ATTanz_1_CG11570 and ATTanz_1_CG12230 and ATTanz_1_1G15490 and ATTanz_1_1G42390 and ATTanz_1_1G59910 and ATTanz_1_1G70640 and ATTanz_1_2G14190 and ATTanz_1_2G29960 and ATTanz_1_3G30260 and ATTanz_1_4G28350 and ATTanz_1_5G66040 and AtCg00070 and AtCg00080 and AtCg00220 and AtCg00270 and AtCg00300 and AtCg00550 and AtCg00560 and AtCg00570 and AtCg00580 and AtCg00690 and AtCg00700) or (ATTanz_1_CG10430 and ATTanz_1_CG11160 and ATTanz_1_CG11250 and ATTanz_1_CG12230 and ATTanz_1_1G15490 and ATTanz_1_1G42390 and ATTanz_1_1G59910 and ATTanz_1_1G70640 and ATTanz_1_2G14190 and ATTanz_1_2G29960 and ATTanz_1_3G30260 and ATTanz_1_4G28350 and ATTanz_1_5G66040 and AtCg00070 and AtCg00080 and AtCg00220 and AtCg00270 and AtCg00300 and AtCg00550 and AtCg00560 and AtCg00570 and AtCg00580 and AtCg00690 and AtCg00700) or (ATTanz_1_CG10430 and ATTanz_1_CG11150 and ATTanz_1_CG11260 and ATTanz_1_CG12230 and ATTanz_1_1G15490 and ATTanz_1_1G42390 and ATTanz_1_1G59910 and ATTanz_1_1G70640 and ATTanz_1_2G14190 and ATTanz_1_2G29960 and ATTanz_1_3G30260 and ATTanz_1_4G28350 and ATTanz_1_5G66040 and AtCg00070 and AtCg00080 and AtCg00220 and AtCg00270 and AtCg00300 and AtCg00550 and AtCg00560 and AtCg00570 and AtCg00580 and AtCg00690 and AtCg00700) or (ATTanz_1_CG10540 and ATTanz_1_CG11040 and ATTanz_1_CG11250 and ATTanz_1_CG12230 and ATTanz_1_1G15490 and ATTanz_1_1G42390 and ATTanz_1_1G59910 and ATTanz_1_1G70640 and ATTanz_1_2G14190 and ATTanz_1_2G29960 and ATTanz_1_3G30260 and ATTanz_1_4G28350 and ATTanz_1_5G66040 and AtCg00070 and AtCg00080 and AtCg00220 and AtCg00270 and AtCg00300 and AtCg00550 and AtCg00560 and AtCg00570 and AtCg00580 and AtCg00690 and AtCg00700) or (ATTanz_1_CG10540 and ATTanz_1_CG11030 and ATTanz_1_CG11260 and ATTanz_1_CG12230 and ATTanz_1_1G15490 and ATTanz_1_1G42390 and ATTanz_1_1G59910 and ATTanz_1_1G70640 and ATTanz_1_2G14190 and ATTanz_1_2G29960 and ATTanz_1_3G30260 and ATTanz_1_4G28350 and ATTanz_1_5G66040 and AtCg00070 and AtCg00080 and AtCg00220 and AtCg00270 and AtCg00300 and AtCg00550 and AtCg00560 and AtCg00570 and AtCg00580 and AtCg00690 and AtCg00700) or (ATTanz_1_CG10540 and ATTanz_1_CG10940 and ATTanz_1_CG11350 and ATTanz_1_CG12230 and ATTanz_1_1G15490 and ATTanz_1_1G42390 and ATTanz_1_1G59910 and ATTanz_1_1G70640 and ATTanz_1_2G14190 and ATTanz_1_2G29960 and ATTanz_1_3G30260 and ATTanz_1_4G28350 and ATTanz_1_5G66040 and AtCg00070 and AtCg00080 and AtCg00220 and AtCg00270 and AtCg00300 and AtCg00550 and AtCg00560 and AtCg00570 and AtCg00580 and AtCg00690 and AtCg00700) or (ATTanz_1_CG10540 and ATTanz_1_CG10930 and ATTanz_1_CG11360 and ATTanz_1_CG12230 and ATTanz_1_1G15490 and ATTanz_1_1G42390 and ATTanz_1_1G59910 and ATTanz_1_1G70640 and ATTanz_1_2G14190 and ATTanz_1_2G29960 and ATTanz_1_3G30260 and ATTanz_1_4G28350 and ATTanz_1_5G66040 and AtCg00070 and AtCg00080 and AtCg00220 and AtCg00270 and AtCg00300 and AtCg00550 and AtCg00560 and AtCg00570 and AtCg00580 and AtCg00690 and AtCg00700) or (ATTanz_1_CG10430 and ATTanz_1_CG11040 and ATTanz_1_CG11350 and ATTanz_1_CG12230 and ATTanz_1_1G15490 and ATTanz_1_1G42390 and ATTanz_1_1G59910 and ATTanz_1_1G70640 and ATTanz_1_2G14190 and ATTanz_1_2G29960 and ATTanz_1_3G30260 and ATTanz_1_4G28350 and ATTanz_1_5G66040 and AtCg00070 and AtCg00080 and AtCg00220 and AtCg00270 and AtCg00300 and AtCg00550 and AtCg00560 and AtCg00570 and AtCg00580 and AtCg00690 and AtCg00700) or (ATTanz_1_CG10430 and ATTanz_1_CG11030 and ATTanz_1_CG11360 and ATTanz_1_CG12230 and ATTanz_1_1G15490 and ATTanz_1_1G42390 and ATTanz_1_1G59910 and ATTanz_1_1G70640 and ATTanz_1_2G14190 and ATTanz_1_2G29960 and ATTanz_1_3G30260 and ATTanz_1_4G28350 and ATTanz_1_5G66040 and AtCg00070 and AtCg00080 and AtCg00220 and AtCg00270 and AtCg00300 and AtCg00550 and AtCg00560 and AtCg00570 and AtCg00580 and AtCg00690 and AtCg00700) or (ATTanz_1_CG10430 and ATTanz_1_CG10940 and ATTanz_1_CG11450 and ATTanz_1_CG12230 and ATTanz_1_1G15490 and ATTanz_1_1G42390 and ATTanz_1_1G59910 and ATTanz_1_1G70640 and ATTanz_1_2G14190 and ATTanz_1_2G29960 and ATTanz_1_3G30260 and ATTanz_1_4G28350 and ATTanz_1_5G66040 and AtCg00070 and AtCg00080 and AtCg00220 and AtCg00270 and AtCg00300 and AtCg00550 and AtCg00560 and AtCg00570 and AtCg00580 and AtCg00690 and AtCg00700) or (ATTanz_1_CG10430 and ATTanz_1_CG10930 and ATTanz_1_CG11460 and ATTanz_1_CG12230 and ATTanz_1_1G15490 and ATTanz_1_1G42390 and ATTanz_1_1G59910 and ATTanz_1_1G70640 and ATTanz_1_2G14190 and ATTanz_1_2G29960 and ATTanz_1_3G30260 and ATTanz_1_4G28350 and ATTanz_1_5G66040 and AtCg00070 and AtCg00080 and AtCg00220 and AtCg00270 and AtCg00300 and AtCg00550 and AtCg00560 and AtCg00570 and AtCg00580 and AtCg00690 and AtCg00700) or (ATTanz_1_CG10500 and ATTanz_1_CG11150 and ATTanz_1_CG11160 and ATTanz_1_CG12230 and ATTanz_1_1G15490 and ATTanz_1_1G42390 and ATTanz_1_1G59910 and ATTanz_1_1G70640 and ATTanz_1_2G14190 and ATTanz_1_2G29960 and ATTanz_1_3G30260 and ATTanz_1_4G28350 and ATTanz_1_5G66040 and AtCg00070 and AtCg00080 and AtCg00220 and AtCg00270 and AtCg00300 and AtCg00550 and AtCg00560 and AtCg00570 and AtCg00580 and AtCg00690 and AtCg00700) or (ATTanz_1_CG10500 and ATTanz_1_CG10730 and ATTanz_1_CG11570 and ATTanz_1_CG12230 and ATTanz_1_1G15490 and ATTanz_1_1G42390 and ATTanz_1_1G59910 and ATTanz_1_1G70640 and ATTanz_1_2G14190 and ATTanz_1_2G29960 and ATTanz_1_3G30260 and ATTanz_1_4G28350 and ATTanz_1_5G66040 and AtCg00070 and AtCg00080 and AtCg00220 and AtCg00270 and AtCg00300 and AtCg00550 and AtCg00560 and AtCg00570 and AtCg00580 and AtCg00690 and AtCg00700) or (ATTanz_1_CG10500 and ATTanz_1_CG11040 and ATTanz_1_CG11250 and ATTanz_1_CG12230 and ATTanz_1_1G15490 and ATTanz_1_1G42390 and ATTanz_1_1G59910 and ATTanz_1_1G70640 and ATTanz_1_2G14190 and ATTanz_1_2G29960 and ATTanz_1_3G30260 and ATTanz_1_4G28350 and ATTanz_1_5G66040 and AtCg00070 and AtCg00080 and AtCg00220 and AtCg00270 and AtCg00300 and AtCg00550 and AtCg00560 and AtCg00570 and AtCg00580 and AtCg00690 and AtCg00700) or (ATTanz_1_CG10500 and ATTanz_1_CG11030 and ATTanz_1_CG11260 and ATTanz_1_CG12230 and ATTanz_1_1G15490 and ATTanz_1_1G42390 and ATTanz_1_1G59910 and ATTanz_1_1G70640 and ATTanz_1_2G14190 and ATTanz_1_2G29960 and ATTanz_1_3G30260 and ATTanz_1_4G28350 and ATTanz_1_5G66040 and AtCg00070 and AtCg00080 and AtCg00220 and AtCg00270 and AtCg00300 and AtCg00550 and AtCg00560 and AtCg00570 and AtCg00580 and AtCg00690 and AtCg00700) or (ATTanz_1_CG10500 and ATTanz_1_CG10940 and ATTanz_1_CG11350 and ATTanz_1_CG12230 and ATTanz_1_1G15490 and ATTanz_1_1G42390 and ATTanz_1_1G59910 and ATTanz_1_1G70640 and ATTanz_1_2G14190 and ATTanz_1_2G29960 and ATTanz_1_3G30260 and ATTanz_1_4G28350 and ATTanz_1_5G66040 and AtCg00070 and AtCg00080 and AtCg00220 and AtCg00270 and AtCg00300 and AtCg00550 and AtCg00560 and AtCg00570 and AtCg00580 and AtCg00690 and AtCg00700) or (ATTanz_1_CG10500 and ATTanz_1_CG10930 and ATTanz_1_CG11360 and ATTanz_1_CG12230 and ATTanz_1_1G15490 and ATTanz_1_1G42390 and ATTanz_1_1G59910 and ATTanz_1_1G70640 and ATTanz_1_2G14190 and ATTanz_1_2G29960 and ATTanz_1_3G30260 and ATTanz_1_4G28350 and ATTanz_1_5G66040 and AtCg00070 and AtCg00080 and AtCg00220 and AtCg00270 and AtCg00300 and AtCg00550 and AtCg00560 and AtCg00570 and AtCg00580 and AtCg00690 and AtCg00700) or (ATTanz_1_CG10590 and ATTanz_1_CG11040 and ATTanz_1_CG11150 and ATTanz_1_CG12230 and ATTanz_1_1G15490 and ATTanz_1_1G42390 and ATTanz_1_1G59910 and ATTanz_1_1G70640 and ATTanz_1_2G14190 and ATTanz_1_2G29960 and ATTanz_1_3G30260 and ATTanz_1_4G28350 and ATTanz_1_5G66040 and AtCg00070 and AtCg00080 and AtCg00220 and AtCg00270 and AtCg00300 and AtCg00550 and AtCg00560 and AtCg00570 and AtCg00580 and AtCg00690 and AtCg00700) or (ATTanz_1_CG10590 and ATTanz_1_CG11030 and ATTanz_1_CG11160 and ATTanz_1_CG12230 and ATTanz_1_1G15490 and ATTanz_1_1G42390 and ATTanz_1_1G59910 and ATTanz_1_1G70640 and ATTanz_1_2G14190 and ATTanz_1_2G29960 and ATTanz_1_3G30260 and ATTanz_1_4G28350 and ATTanz_1_5G66040 and AtCg00070 and AtCg00080 and AtCg00220 and AtCg00270 and AtCg00300 and AtCg00550 and AtCg00560 and AtCg00570 and AtCg00580 and AtCg00690 and AtCg00700) or (ATTanz_1_CG10590 and ATTanz_1_CG10940 and ATTanz_1_CG11250 and ATTanz_1_CG12230 and ATTanz_1_1G15490 and ATTanz_1_1G42390 and ATTanz_1_1G59910 and ATTanz_1_1G70640 and ATTanz_1_2G14190 and ATTanz_1_2G29960 and ATTanz_1_3G30260 and ATTanz_1_4G28350 and ATTanz_1_5G66040 and AtCg00070 and AtCg00080 and AtCg00220 and AtCg00270 and AtCg00300 and AtCg00550 and AtCg00560 and AtCg00570 and AtCg00580 and AtCg00690 and AtCg00700) or (ATTanz_1_CG10590 and ATTanz_1_CG10930 and ATTanz_1_CG11260 and ATTanz_1_CG12230 and ATTanz_1_1G15490 and ATTanz_1_1G42390 and ATTanz_1_1G59910 and ATTanz_1_1G70640 and ATTanz_1_2G14190 and ATTanz_1_2G29960 and ATTanz_1_3G30260 and ATTanz_1_4G28350 and ATTanz_1_5G66040 and AtCg00070 and AtCg00080 and AtCg00220 and AtCg00270 and AtCg00300 and AtCg00550 and AtCg00560 and AtCg00570 and AtCg00580 and AtCg00690 and AtCg00700) or (ATTanz_1_CG10590 and ATTanz_1_CG10730 and ATTanz_1_CG11460 and ATTanz_1_CG12230 and ATTanz_1_1G15490 and ATTanz_1_1G42390 and ATTanz_1_1G59910 and ATTanz_1_1G70640 and ATTanz_1_2G14190 and ATTanz_1_2G29960 and ATTanz_1_3G30260 and ATTanz_1_4G28350 and ATTanz_1_5G66040 and AtCg00070 and AtCg00080 and AtCg00220 and AtCg00270 and AtCg00300 and AtCg00550 and AtCg00560 and AtCg00570 and AtCg00580 and AtCg00690 and AtCg00700) or (ATTanz_1_CG10430 and ATTanz_1_CG11150 and ATTanz_1_CG11160 and ATTanz_1_CG12230 and ATTanz_1_1G15490 and ATTanz_1_1G42390 and ATTanz_1_1G59910 and ATTanz_1_1G70640 and ATTanz_1_2G14190 and ATTanz_1_2G29960 and ATTanz_1_3G30260 and ATTanz_1_4G28350 and ATTanz_1_5G66040 and AtCg00070 and AtCg00080 and AtCg00220 and AtCg00270 and AtCg00300 and AtCg00550 and AtCg00560 and AtCg00570 and AtCg00580 and AtCg00690 and AtCg00700) or (ATTanz_1_CG10540 and ATTanz_1_CG11040 and ATTanz_1_CG11150 and ATTanz_1_CG12230 and ATTanz_1_1G15490 and ATTanz_1_1G42390 and ATTanz_1_1G59910 and ATTanz_1_1G70640 and ATTanz_1_2G14190 and ATTanz_1_2G29960 and ATTanz_1_3G30260 and ATTanz_1_4G28350 and ATTanz_1_5G66040 and AtCg00070 and AtCg00080 and AtCg00220 and AtCg00270 and AtCg00300 and AtCg00550 and AtCg00560 and AtCg00570 and AtCg00580 and AtCg00690 and AtCg00700) or (ATTanz_1_CG10540 and ATTanz_1_CG11030 and ATTanz_1_CG11160 and ATTanz_1_CG12230 and ATTanz_1_1G15490 and ATTanz_1_1G42390 and ATTanz_1_1G59910 and ATTanz_1_1G70640 and ATTanz_1_2G14190 and ATTanz_1_2G29960 and ATTanz_1_3G30260 and ATTanz_1_4G28350 and ATTanz_1_5G66040 and AtCg00070 and AtCg00080 and AtCg00220 and AtCg00270 and AtCg00300 and AtCg00550 and AtCg00560 and AtCg00570 and AtCg00580 and AtCg00690 and AtCg00700) or (ATTanz_1_CG10540 and ATTanz_1_CG10940 and ATTanz_1_CG11250 and ATTanz_1_CG12230 and ATTanz_1_1G15490 and ATTanz_1_1G42390 and ATTanz_1_1G59910 and ATTanz_1_1G70640 and ATTanz_1_2G14190 and ATTanz_1_2G29960 and ATTanz_1_3G30260 and ATTanz_1_4G28350 and ATTanz_1_5G66040 and AtCg00070 and AtCg00080 and AtCg00220 and AtCg00270 and AtCg00300 and AtCg00550 and AtCg00560 and AtCg00570 and AtCg00580 and AtCg00690 and AtCg00700) or (ATTanz_1_CG10540 and ATTanz_1_CG10930 and ATTanz_1_CG11260 and ATTanz_1_CG12230 and ATTanz_1_1G15490 and ATTanz_1_1G42390 and ATTanz_1_1G59910 and ATTanz_1_1G70640 and ATTanz_1_2G14190 and ATTanz_1_2G29960 and ATTanz_1_3G30260 and ATTanz_1_4G28350 and ATTanz_1_5G66040 and AtCg00070 and AtCg00080 and AtCg00220 and AtCg00270 and AtCg00300 and AtCg00550 and AtCg00560 and AtCg00570 and AtCg00580 and AtCg00690 and AtCg00700) or (ATTanz_1_CG10540 and ATTanz_1_CG10730 and ATTanz_1_CG11460 and ATTanz_1_CG12230 and ATTanz_1_1G15490 and ATTanz_1_1G42390 and ATTanz_1_1G59910 and ATTanz_1_1G70640 and ATTanz_1_2G14190 and ATTanz_1_2G29960 and ATTanz_1_3G30260 and ATTanz_1_4G28350 and ATTanz_1_5G66040 and AtCg00070 and AtCg00080 and AtCg00220 and AtCg00270 and AtCg00300 and AtCg00550 and AtCg00560 and AtCg00570 and AtCg00580 and AtCg00690 and AtCg00700) or (ATTanz_1_CG10430 and ATTanz_1_CG10730 and ATTanz_1_CG11570 and ATTanz_1_CG12230 and ATTanz_1_1G15490 and ATTanz_1_1G42390 and ATTanz_1_1G59910 and ATTanz_1_1G70640 and ATTanz_1_2G14190 and ATTanz_1_2G29960 and ATTanz_1_3G30260 and ATTanz_1_4G28350 and ATTanz_1_5G66040 and AtCg00070 and AtCg00080 and AtCg00220 and AtCg00270 and AtCg00300 and AtCg00550 and AtCg00560 and AtCg00570 and AtCg00580 and AtCg00690 and AtCg00700) or (ATTanz_1_CG10430 and ATTanz_1_CG11040 and ATTanz_1_CG11250 and ATTanz_1_CG12230 and ATTanz_1_1G15490 and ATTanz_1_1G42390 and ATTanz_1_1G59910 and ATTanz_1_1G70640 and ATTanz_1_2G14190 and ATTanz_1_2G29960 and ATTanz_1_3G30260 and ATTanz_1_4G28350 and ATTanz_1_5G66040 and AtCg00070 and AtCg00080 and AtCg00220 and AtCg00270 and AtCg00300 and AtCg00550 and AtCg00560 and AtCg00570 and AtCg00580 and AtCg00690 and AtCg00700) or (ATTanz_1_CG10430 and ATTanz_1_CG11030 and ATTanz_1_CG11260 and ATTanz_1_CG12230 and ATTanz_1_1G15490 and ATTanz_1_1G42390 and ATTanz_1_1G59910 and ATTanz_1_1G70640 and ATTanz_1_2G14190 and ATTanz_1_2G29960 and ATTanz_1_3G30260 and ATTanz_1_4G28350 and ATTanz_1_5G66040 and AtCg00070 and AtCg00080 and AtCg00220 and AtCg00270 and AtCg00300 and AtCg00550 and AtCg00560 and AtCg00570 and AtCg00580 and AtCg00690 and AtCg00700) or (ATTanz_1_CG10430 and ATTanz_1_CG10940 and ATTanz_1_CG11350 and ATTanz_1_CG12230 and ATTanz_1_1G15490 and ATTanz_1_1G42390 and ATTanz_1_1G59910 and ATTanz_1_1G70640 and ATTanz_1_2G14190 and ATTanz_1_2G29960 and ATTanz_1_3G30260 and

Subsystem: Water-water cycle